Biotin metabolism - Klebsiella pneumoniae KCTC 2242
KEGG pathway kpo00780
Organism: Klebsiella pneumoniae KCTC 2242 (Prokaryotes > Bacteria > Enterobacteria > Klebsiella)
Derived from the reference map by orthology, which does not show that the pathway is active here.
Only part of this genome's gene assignments is listed here.
Class: Metabolism > Metabolism of cofactors and vitamins

Biotin (vitamin H or vitamin B7) is the essential cofactor of biotin-dependent carboxylases, such as pyruvate carboxylase and acetyl-CoA carboxylase. Mammals cannot synthesize biotin, while in bacteria, fungi, and plants it is synthesized from pimelate thioester through different pathways. In E. coli and many organisms, pimelate thioester is derived from malonyl-ACP. The pathway starts with the methylation to malonyl-ACP methyl ester, followed by the fatty acid chain elongation cycle to form pimeloyl-ACP methyl ester, which is then demethylated to form pimeloyl-ACP. Pimeloyl-ACP is converted to biotin through the final four steps in the biotin bicyclic ring assembly, which are conserved among biotin-producing organisms. In B. subtilis, biotin is derived from pimeloyl-ACP formed by oxidative cleavage of long-chain acyl-ACPs. Some bacteria synthesize biotin from pimeloyl-CoA derived from pimelate. Biotin is covalently attached to biotin-dependent carboxylase by biotin protein ligase, also known as holocarboxylase synthase in mammals, to form an active holocarboxylase. After degradation of the biotinylated carboxylase into biocytin, it is further degraded by biotinidase to release free biotin, which is recycled in holocarboxylase synthesis. Biotin is catabolized by beta-oxidation of the valeric acid side chain or oxidation of sulfur in the heterocyclic ring.

Pimeloyl-ACP biosynthesis, BioC-BioH pathway, malonyl-ACP => pimeloyl-ACP (module M00572, complete in this genome):
Step 1: Malonyl-[acyl-carrier protein] => Malonyl-[acp] methyl ester. S-Adenosyl-L-methionine + Malonyl-[acyl-carrier protein] <=> S-Adenosyl-L-homocysteine + Malonyl-[acp] methyl ester (R09543, EC 2.1.1.197). Catalysed by malonyl-CoA O-methyltransferase: KPN2242_06805.
Step 2: Malonyl-[acp] methyl ester => 3-Ketoglutaryl-[acp] methyl ester. Malonyl-[acp] methyl ester + Malonyl-[acyl-carrier protein] <=> 3-Ketoglutaryl-[acp] methyl ester + CO2 + Acyl-carrier protein (R10115, EC 2.3.1.179, 2.3.1.41). Catalysed by 3-oxoacyl-[acyl-carrier-protein] synthase I: KPN2242_16660; 3-oxoacyl-[acyl-carrier-protein] synthase II: KPN2242_08530, KPN2242_11765.
Step 3: 3-Ketoglutaryl-[acp] methyl ester => 3-Hydroxyglutaryl-[acp] methyl ester. 3-Ketoglutaryl-[acp] methyl ester + NADPH + H+ <=> 3-Hydroxyglutaryl-[acp] methyl ester + NADP+ (R10116, EC 1.1.1.100). Catalysed by 3-oxoacyl-[acyl-carrier protein] reductase: KPN2242_05960, fabG (KPN2242_08520), fabG (KPN2242_11380), KPN2242_13090, KPN2242_15230.
Step 4: 3-Hydroxyglutaryl-[acp] methyl ester => Enoylglutaryl-[acp] methyl ester. 3-Hydroxyglutaryl-[acp] methyl ester <=> Enoylglutaryl-[acp] methyl ester + H2O (R10117, EC 4.2.1.59). Catalysed by 3-hydroxyacyl-[acyl-carrier-protein] dehydratase: fabZ (KPN2242_03415).
Step 5: Enoylglutaryl-[acp] methyl ester => Glutaryl-[acp] methyl ester. Enoylglutaryl-[acp] methyl ester + NADPH + H+ <=> Glutaryl-[acp] methyl ester + NADP+ (R10118, EC 1.3.1.10). Catalysed by enoyl-[acyl-carrier protein] reductase I: KPN2242_09550.
Step 6: Glutaryl-[acp] methyl ester => 3-Ketopimeloyl-[acp] methyl ester. Glutaryl-[acp] methyl ester + Malonyl-[acyl-carrier protein] <=> 3-Ketopimeloyl-[acp] methyl ester + CO2 + Acyl-carrier protein (R10119, EC 2.3.1.179, 2.3.1.41). Catalysed by 3-oxoacyl-[acyl-carrier-protein] synthase I: KPN2242_16660; 3-oxoacyl-[acyl-carrier-protein] synthase II: KPN2242_08530, KPN2242_11765.
Step 7: 3-Ketopimeloyl-[acp] methyl ester => 3-Hydroxypimeloyl-[acp] methyl ester. 3-Ketopimeloyl-[acp] methyl ester + NADPH + H+ <=> 3-Hydroxypimeloyl-[acp] methyl ester + NADP+ (R10120, EC 1.1.1.100). Catalysed by 3-oxoacyl-[acyl-carrier protein] reductase: KPN2242_05960, fabG, KPN2242_13090, KPN2242_15230.
Step 8: 3-Hydroxypimeloyl-[acp] methyl ester => Enoylpimeloyl-[acp] methyl ester. 3-Hydroxypimeloyl-[acp] methyl ester <=> Enoylpimeloyl-[acp] methyl ester + H2O (R10121, EC 4.2.1.59). Catalysed by 3-hydroxyacyl-[acyl-carrier-protein] dehydratase: fabZ.
Step 9: Enoylpimeloyl-[acp] methyl ester => Pimeloyl-[acyl-carrier protein] methyl ester. Enoylpimeloyl-[acp] methyl ester + NADPH + H+ <=> Pimeloyl-[acyl-carrier protein] methyl ester + NADP+ (R10122, EC 1.3.1.10). Catalysed by enoyl-[acyl-carrier protein] reductase I: KPN2242_09550.
Step 10: Pimeloyl-[acyl-carrier protein] methyl ester => Pimeloyl-[acyl-carrier protein]. Pimeloyl-[acyl-carrier protein] methyl ester + H2O <=> Pimeloyl-[acyl-carrier protein] + Methanol (R09725, EC 3.1.1.85). Catalysed by pimeloyl-[acyl-carrier protein] methyl ester esterase: KPN2242_21935.

Biotin biosynthesis, pimeloyl-ACP/CoA => biotin (module M00123, complete in this genome):
Step 1: Pimeloyl-[acyl-carrier protein] => 8-Amino-7-oxononanoate. Pimeloyl-[acyl-carrier protein] + L-Alanine <=> 8-Amino-7-oxononanoate + Acyl-carrier protein + CO2 (R10124, EC 2.3.1.47). Catalysed by 8-amino-7-oxononanoate synthase: KPN2242_06800.
Step 2: New starting compound: Pimeloyl-CoA => 8-Amino-7-oxononanoate. Pimeloyl-CoA + L-Alanine <=> 8-Amino-7-oxononanoate + CoA + CO2 (R03210, EC 2.3.1.47). Catalysed by 8-amino-7-oxononanoate synthase: KPN2242_06800.
Step 3: 8-Amino-7-oxononanoate => 7,8-Diaminononanoate. S-Adenosyl-L-methionine + 8-Amino-7-oxononanoate <=> S-Adenosyl-4-methylthio-2-oxobutanoate + 7,8-Diaminononanoate (R03231, EC 2.6.1.62). Catalysed by adenosylmethionine---8-amino-7-oxononanoate aminotransferase: KPN2242_06790.
Step 4: 7,8-Diaminononanoate => Dethiobiotin. ATP + 7,8-Diaminononanoate + CO2 <=> ADP + Orthophosphate + Dethiobiotin (R03182, EC 6.3.3.3). Catalysed by dethiobiotin synthetase: bioD (KPN2242_06810), KPN2242_10680.
Step 5: Dethiobiotin => Biotin. Dethiobiotin + Sulfur donor + 2 S-Adenosyl-L-methionine + 2 e- + 2 H+ <=> Biotin + 2 L-Methionine + 2 5'-Deoxyadenosine (R01078, EC 2.8.1.6). Catalysed by biotin synthase: KPN2242_06795.

Further reactions:
  8-Amino-7-(carboxyamino)nonanoate => Dethiobiotin. 8-Amino-7-(carboxyamino)nonanoate + ATP <=> Dethiobiotin + ADP + Orthophosphate (R12934, EC 6.3.3.3). Catalysed by dethiobiotin synthetase: bioD, KPN2242_10680.
  Biotin => Biotinyl-5'-AMP. ATP + Biotin <=> Diphosphate + Biotinyl-5'-AMP (R01074, EC 6.3.4.15). Catalysed by BirA family transcriptional regulator, biotin operon repressor / biotin---[acetyl-CoA-carboxylase] ligase: KPN2242_24730.
  Biotinyl-5'-AMP => Holo-[carboxylase]. Biotinyl-5'-AMP + Apo-[carboxylase] <=> AMP + Holo-[carboxylase] (R05145, EC 6.3.4.15). Catalysed by BirA family transcriptional regulator, biotin operon repressor / biotin---[acetyl-CoA-carboxylase] ligase: KPN2242_24730.
  Biotin sulfoxide => Biotin. Biotin sulfoxide + NADPH + H+ <=> Biotin + NADP+ + H2O (R10127, EC 1.-.-.-). Catalysed by biotin/methionine sulfoxide reductase: KPN2242_06080.

Modules complete in this genome:
  Biotin biosynthesis, pimeloyl-ACP/CoA => biotin (M00123)
  Pimeloyl-ACP biosynthesis, BioC-BioH pathway, malonyl-ACP => pimeloyl-ACP (M00572)
